# Pantothenate and CoA biosynthesis - Mycobacterium tuberculosis F11
KEGG pathway mtf00770
Organism: Mycobacterium tuberculosis F11 (Prokaryotes > Bacteria > Actinomycetota > Mycobacterium)
Genes are placed on KEGG's reference pathway by orthology. The organism may not use every step.
Class: Metabolism > Metabolism of cofactors and vitamins

## Pantothenate biosynthesis, valine/L-aspartate => pantothenate (module M00119, complete in this genome)
(1) L-Valine <=> 3-Methyl-2-oxobutanoic acid. L-Valine + 2-Oxoglutarate <=> 3-Methyl-2-oxobutanoic acid + L-Glutamate (R01214, EC 2.6.1.42). Catalysed by branched-chain amino acid aminotransferase: TBFG_12238.
(2) 3-Methyl-2-oxobutanoic acid => 2-Dehydropantoate. 5,10-Methylenetetrahydrofolate + 3-Methyl-2-oxobutanoic acid + H2O <=> Tetrahydrofolate + 2-Dehydropantoate (R01226, EC 2.1.2.11). Catalysed by 3-methyl-2-oxobutanoate hydroxymethyltransferase: TBFG_12254.
(3) 2-Dehydropantoate <=> (R)-Pantoate. (R)-Pantoate + NADP+ <=> 2-Dehydropantoate + NADPH + H+ (R02472, EC 1.1.1.169). Catalysed by 2-dehydropantoate 2-reductase: TBFG_12593.
(4) New starting compound: L-Aspartate => beta-Alanine. L-Aspartate <=> beta-Alanine + CO2 (R00489, EC 4.1.1.11). Catalysed by aspartate 1-decarboxylase: TBFG_13633.
(5) (R)-Pantoate + beta-Alanine => Pantothenate. ATP + (R)-Pantoate + beta-Alanine <=> AMP + Diphosphate + Pantothenate (R02473, EC 6.3.2.1). Catalysed by pantoate--beta-alanine ligase: TBFG_13634.

## Coenzyme A biosynthesis, pantothenate => CoA (module M00120, complete in this genome)
(1) Pantothenate => D-4'-Phosphopantothenate. ATP + Pantothenate <=> ADP + D-4'-Phosphopantothenate (R03018, EC 2.7.1.33). Catalysed by type I pantothenate kinase: TBFG_11113; type III pantothenate kinase: TBFG_13632.
(2) D-4'-Phosphopantothenate => (R)-4'-Phosphopantothenoyl-L-cysteine. CTP + D-4'-Phosphopantothenate + L-Cysteine <=> CMP + Diphosphate + (R)-4'-Phosphopantothenoyl-L-cysteine (R04231, EC 6.3.2.5). Catalysed by phosphopantothenoylcysteine decarboxylase / phosphopantothenate---cysteine ligase: TBFG_11420.
(3) (R)-4'-Phosphopantothenoyl-L-cysteine => Pantetheine 4'-phosphate. (R)-4'-Phosphopantothenoyl-L-cysteine <=> Pantetheine 4'-phosphate + CO2 (R03269, EC 4.1.1.36). Catalysed by phosphopantothenoylcysteine decarboxylase / phosphopantothenate---cysteine ligase: TBFG_11420.
(4) Pantetheine 4'-phosphate <=> Dephospho-CoA. ATP + Pantetheine 4'-phosphate <=> Diphosphate + Dephospho-CoA (R03035, EC 2.7.7.3). Catalysed by pantetheine-phosphate adenylyltransferase: TBFG_12980.
(5) Dephospho-CoA => CoA. ATP + Dephospho-CoA <=> ADP + CoA (R00130, EC 2.7.1.24). Catalysed by dephospho-CoA kinase: TBFG_11647.

## Further reactions
- 3-Aminopropanal => beta-Alanine. 3-Aminopropanal + NAD+ + H2O <=> beta-Alanine + NADH + H+ (R00904, EC 1.2.1.3). Catalysed by aldehyde dehydrogenase (NAD+): TBFG_10148, TBFG_10225, TBFG_10783.
- Pantetheine 4'-phosphate <=> Dephospho-CoA. Dephospho-CoA + H2O <=> Pantetheine 4'-phosphate + AMP (R03036, EC 3.6.1.9). Catalysed by nucleoside triphosphate diphosphatase: TBFG_11039.
- CoA + Apo-[acyl-carrier protein] => Acyl-carrier protein + Adenosine 3',5'-bisphosphate. CoA + Apo-[acyl-carrier protein] <=> Adenosine 3',5'-bisphosphate + Acyl-carrier protein (R01625, EC 2.7.8.7). Catalysed by holo-[acyl-carrier protein] synthase: TBFG_12544; enterobactin synthetase component D / holo-[acyl-carrier protein] synthase: TBFG_12807.
- Acyl-carrier protein => Pantetheine 4'-phosphate + Apo-[acyl-carrier protein]. Acyl-carrier protein + H2O <=> Pantetheine 4'-phosphate + Apo-[acyl-carrier protein] (R01623, EC 3.1.4.14). Catalysed by [acyl-carrier-protein] phosphodiesterase: TBFG_12808.
- Pyruvate => (S)-2-Acetolactate. (S)-2-Acetolactate + CO2 <=> 2 Pyruvate (R00226, EC 2.2.1.6). Catalysed by acetolactate synthase I/II/III large subunit: TBFG_13018, TBFG_13507, TBFG_13543; acetolactate synthase I/III small subunit: TBFG_13017.
- (S)-2-Acetolactate => (R)-2,3-Dihydroxy-3-methylbutanoate. (R)-2,3-Dihydroxy-3-methylbutanoate + NADP+ <=> (S)-2-Acetolactate + NADPH + H+ (R04439, EC 1.1.1.86). Catalysed by ketol-acid reductoisomerase: TBFG_13016.
- (R)-2,3-Dihydroxy-3-methylbutanoate => 3-Methyl-2-oxobutanoic acid. (R)-2,3-Dihydroxy-3-methylbutanoate <=> 3-Methyl-2-oxobutanoic acid + H2O (R04441, EC 4.2.1.9). Catalysed by dihydroxy-acid dehydratase: TBFG_10190.
- Pantetheine => Pantetheine 4'-phosphate. ATP + Pantetheine <=> ADP + Pantetheine 4'-phosphate (R02971, EC 2.7.1.33). Catalysed by type I pantothenate kinase: TBFG_11113; type III pantothenate kinase: TBFG_13632.
- N-((R)-Pantothenoyl)-L-cysteine => (R)-4'-Phosphopantothenoyl-L-cysteine. ATP + N-((R)-Pantothenoyl)-L-cysteine <=> ADP + (R)-4'-Phosphopantothenoyl-L-cysteine (R04391, EC 2.7.1.33). Catalysed by type I pantothenate kinase: TBFG_11113; type III pantothenate kinase: TBFG_13632.

## Modules complete in this genome
- Valine/isoleucine biosynthesis, pyruvate => valine / 2-oxobutanoate => isoleucine (M00019)
- Pantothenate biosynthesis, valine/L-aspartate => pantothenate (M00119)
- Coenzyme A biosynthesis, pantothenate => CoA (M00120)
